stearate biosynthesis II (bacteria and plants) in an organism or community that the file does not name
Subsystem of output_pathwaytools_LF82 (PaulineGHG/aucomana), a genome-scale metabolic model of an organism or community that the file does not name. It holds 3 reactions and 3 genes.

reaction | equation | compartment | EC | gene rule | PMID
RXN-16380: Long-chain-fatty-acid--CoA ligase | stearate + CoA + ATP -> stearoyl-CoA + AMP + diphosphate | cytosol | - | LF82_0615 | -
RXN-9632: 3-oxo-stearoyl-[acyl-carrier protein] synthase | a palmitoyl-[acp] + a malonyl-[acp] + H+ -> a 3-oxooctadecanoyl-[acp] + CO2 + a soluble [acyl-carrier protein] | cytosol | - | LF82_0605 | -
RXN-9635: trans-octadec-2-enoyl-[acyl-carrier-protein] reductase | a (2E)-octadec-2-enoyl-[acp] + NADH + H+ -> a stearoyl-[acp] + NAD+ | cytosol | - | LF82_0610 | -

Genes: LF82_0615, LF82_0605, LF82_0610